Organism: Mus musculus
Category: Metabolic

Description
A triglyceride (TG, triacylglycerol, TAG, or triacylglyceride) is an ester derived from glycerol and three fatty acids. Triglycerides are the main constituents of body fat in humans and other animals, as well as vegetable fat. They are also present in the blood to enable the bidirectional transference of adipose fat and blood glucose from the liver, and are a major component of human skin oils (Wikipedia). De novo biosynthesis of triglycerides is also known as the phosphatidic acid pathway, and it is mainly associated with the liver and adipose tissue. All membrane-localized enzymes are coloured dark green in the image. First, dihydroxyacetone phosphate (or glycerone phosphate) from glycolysis is used by the cytosolic enzyme glycerol-3-phosphate dehydrogenase [NAD(+)] to synthesize sn-glycerol 3-phosphate. Second, the mitochondrial outer membrane enzyme glycerol-3-phosphate acyltransferase esterifies an acyl-group to the sn-1 position of sn-glycerol 3-phosphate to form 1-acyl-sn-glycerol 3-phosphate (lysophosphatidic acid or LPA). The next three steps are localized to the endoplasmic reticulum membrane. The enzyme 1-acyl-sn-glycerol-3-phosphate acyltransferase converts LPA into phosphatidic acid (1,2-diacyl-sn-glycerol 3-phosphate) by esterifying an acyl-group to the sn-2 position of the glycerol backbone. Next, magnesium-dependent phosphatidate phosphatase catalyzes the conversion of phosphatidic acid into diacylglycerol. Last, the enzyme diacylglycerol O-acyltransferase synthesizes triacylglycerol from diacylglycerol and a fatty acyl-CoA.

Steps
1. NADH + Dihydroxyacetone phosphate + Hydrogen Ion => NAD + Glycerol 3-phosphate; catalysed by Glycerol-3-phosphate dehydrogenase [NAD(+)], cytoplasmic (Gpd1)
2. Meadoyl-CoA + Glycerol 3-phosphate => Coenzyme A + LPA(20:3(5Z,8Z,11Z)/0:0); catalysed by Glycerol-3-phosphate acyltransferase 1, mitochondrial (Gpam)
3. Transport: LPA(20:3(5Z,8Z,11Z)/0:0) [Mitochondrial Outer Membrane] => LPA(20:3(5Z,8Z,11Z)/0:0) [Endoplasmic Reticulum Membrane]
4. Tetracosanoyl-CoA + LPA(20:3(5Z,8Z,11Z)/0:0) => Coenzyme A + PA(20:3(5Z,8Z,11Z)/24:0); catalysed by 1-acyl-sn-glycerol-3-phosphate acyltransferase beta (Agpat2)
5. Water + PA(20:3(5Z,8Z,11Z)/24:0) => DG(20:3(5Z,8Z,11Z)/24:0/0:0) + Phosphate; catalysed by Phosphatidate phosphatase LPIN1 (Lpin1)
6. Nervonoyl-CoA + DG(20:3(5Z,8Z,11Z)/24:0/0:0) => Coenzyme A + TG(20:3(5Z,8Z,11Z)/24:0/24:1(15Z)); catalysed by Diacylglycerol O-acyltransferase 1 (Dgat1)

Linked pathways
Glycolysis via Dihydroxyacetone phosphate

Proteins
Diacylglycerol O-acyltransferase 1 (Dgat1, Q9Z2A7); Glycerol-3-phosphate acyltransferase 1, mitochondrial (Gpam, Q61586); Phosphatidate phosphatase LPIN1 (Lpin1, Q91ZP3); 1-acyl-sn-glycerol-3-phosphate acyltransferase beta (Agpat2, Q8K3K7); Glycerol-3-phosphate dehydrogenase [NAD(+)], cytoplasmic (Gpd1, P13707)

Metabolites
Coenzyme A; DG(20:3(5Z,8Z,11Z)/24:0/0:0); Dihydroxyacetone phosphate; Glycerol 3-phosphate; Hydrogen Ion; LPA(20:3(5Z,8Z,11Z)/0:0); Meadoyl-CoA; NAD; NADH; Nervonoyl-CoA; PA(20:3(5Z,8Z,11Z)/24:0); Phosphate; TG(20:3(5Z,8Z,11Z)/24:0/24:1(15Z)); Tetracosanoyl-CoA; Water

Pathway: De Novo Triacylglycerol Biosynthesis TG(20:3(5Z,8Z,11Z)/24:0/24:1(15Z)) (SMP0067947, PW068957)